AGORA2 Helicobacter pylori Hp P 41: Vitamin A metabolism
Organism: Helicobacter pylori Hp P 41
4 reactions and 5 genes.
Reactions are grouped by the subsystem they have in other AGORA2 strains.

- Nicotinamide adenine dinucleotide + All-trans-Retinol <=> proton + Nicotinamide adenine dinucleotide - reduced + All-trans-Retinal in the cytoplasm. Retinol Dehydrogenase (All-Trans) (EC 1.1.1.1, 1.1.1.105), encoded by AYS13_RS06065 or AYS13_RS07470. Rhea 21287; KEGG R02124; MetaNetX MNXR103439.
- All-trans-Retinol <=> 11-cis-retinol in the cytoplasm. Retinol Isomerase (11-Cis) (EC 5.2.1.7), encoded by WP_000161073.1. MetaNetX MNXR104002.
- Palmitoyl-CoA (n-C16:0CoA) + 11-cis-retinol <=> 11-Cis-Retinyl-Palmitate + Coenzyme A in the cytoplasm. Long-Chain-Alcohol O-Fatty-Acyltransferase (EC 2.3.1.75, 2.3.1.76, 2.3.1.135), encoded by WP_001904238.1 or AYS13_RS05435. KEGG R08381.
- Acyl coenzyme A + All-trans-Retinol <=> Retinyl Ester + Coenzyme A + proton in the cytoplasm. Acyl-CoA:retinol O-acyltransferase, encoded by WP_001904238.1 or AYS13_RS05435.

Genes: WP_001904238.1, AYS13_RS05435, AYS13_RS06065, AYS13_RS07470, WP_000161073.1